One subsystem of ML_bin_5_pep (JianfengLiu1/Biohydrogen_GEMs_iMeta), a genome-scale metabolic model of an organism or community that the file does not name: 22 reactions and 15 genes.
The model file names no subsystems; reactions are grouped by the subsystem or pathway that their identifiers have in BiGG, VMH, KEGG or MetaCyc, so a group may be only a fragment of its pathway.

1. Acetylornithine deacetylase, EC 3.5.1.14, 3.5.1.16
   N2-Acetyl-L-ornithine + H2O => Acetate + Ornithine  (cytosol)
   Genes: ML_bin_5_GM001987

2. Ornithine transaminase, EC 2.6.1.13
   2-Oxoglutarate + Ornithine <=> L-Glutamate 5-semialdehyde + L-Glutamate  (cytosol)
   Genes: ML_bin_5_GM001335

3. L-glutamate 5-semialdehyde dehydratase (spontaneous)
   L-Glutamate 5-semialdehyde => 1-Pyrroline-5-carboxylate + H2O + H+  (cytosol)
   Genes: none (spontaneous)

4. Pyrroline-5-carboxylate reductase, EC 1.5.1.2
   1-Pyrroline-5-carboxylate + 2 H+ + NADPH => NADP+ + L-Proline  (cytosol)
   Genes: ML_bin_5_GM001952

5. Pyrroline-5-carboxylate reductase(nadh), EC 1.5.1.2, 1.5.99.8
   1-Pyrroline-5-carboxylate + 2 H+ + NADH => NAD+ + L-Proline  (cytosol)
   Genes: ML_bin_5_GM001952

6. N-acetylglutamate synthase, EC 2.3.1.1
   Acetyl-CoA + L-Glutamate => N-Acetyl-L-glutamate + CoA + H+  (cytosol)
   Genes: ML_bin_5_GM001333

7. Acetylglutamate kinase, EC 2.7.2.8
   N-Acetyl-L-glutamate + ATP => N-Acetyl-L-glutamyl 5-phosphate + ADP  (cytosol)
   Genes: ML_bin_5_GM001334

8. N-acetyl-g-glutamyl-phosphate reductase, EC 1.2.1.38
   N-Acetyl-L-glutamate 5-semialdehyde + NADP+ + Phosphate <=> N-Acetyl-L-glutamyl 5-phosphate + H+ + NADPH  (cytosol)
   Genes: ML_bin_5_GM001035

9. Acetylornithine transaminase, EC 2.6.1.11
   N2-Acetyl-L-ornithine + 2-Oxoglutarate <=> N-Acetyl-L-glutamate 5-semialdehyde + L-Glutamate  (cytosol)
   Genes: ML_bin_5_GM001335

10. Glutamate 5-kinase, EC 2.7.2.11
   ATP + L-Glutamate => ADP + L-Glutamate 5-phosphate  (cytosol)
   Genes: ML_bin_5_GM001063

11. Glutamate-5-semialdehyde dehydrogenase, EC 1.2.1.41
   L-Glutamate 5-phosphate + H+ + NADPH => L-Glutamate 5-semialdehyde + NADP+ + Phosphate  (cytosol)
   Genes: ML_bin_5_GM000624

12. Adenosylmethionine decarboxylase, EC 4.1.1.50
   S-Adenosyl-L-methionine + H+ => S-Adenosylmethioninamine + CO2  (cytosol)

13. Spermidine synthase, EC 2.5.1.16
   S-Adenosylmethioninamine + Putrescine => 5-Methylthioadenosine + H+ + Spermidine  (cytosol)

14. 5  methylthioadenosine phosphorylase, EC 2.4.2.28
   5-Methylthioadenosine + Phosphate => 5-Methylthio-5-deoxy-D-ribose 1-phosphate + Adenine  (cytosol)
   Genes: ML_bin_5_GM001920

15. 5-methylthioribose-1-phosphate isomerase, EC 5.3.1.23
   5-Methylthio-5-deoxy-D-ribose 1-phosphate <=> 5-Methylthio-5-deoxy-D-ribulose 1-phosphate  (cytosol)
   Genes: ML_bin_5_GM000756

16. Argininosuccinate synthase, EC 6.3.4.5
   L-Aspartate + ATP + L-Citrulline => AMP + N(omega)-(L-Arginino)succinate + H+ + Diphosphate  (cytosol)

17. Argininosuccinate lyase, EC 4.3.2.1
   N(omega)-(L-Arginino)succinate <=> L-Arginine + Fumarate  (cytosol)
   Genes: ML_bin_5_GM000956

18. Arginine decarboxylase, EC 4.1.1.19
   L-Arginine + H+ => Agmatine + CO2  (cytosol)
   Genes: ML_bin_5_GM001902

19. Agmatinase, EC 3.5.3.11
   Agmatine + H2O => Putrescine + Urea  (cytosol)
   Genes: ML_bin_5_GM001901

20. Carbamoyl-phosphate synthase (glutamine-hydrolysing), EC 6.3.5.5
   2 ATP + L-Glutamine + H2O + Bicarbonate => 2 ADP + Carbamoyl phosphate + L-Glutamate + 2 H+ + Phosphate  (cytosol)
   Genes: ML_bin_5_GM000952 or (ML_bin_5_GM000952 and ML_bin_5_GM002066)

21. L hydroxyproline reductase  NAD, EC 1.5.1.12, 1.5.1.2
   L 1 Pyrroline 3 hydroxy 5 carboxylate + 2 H+ + NADH => Trans 4 Hydroxy L proline + NAD+  (cytosol)
   Genes: ML_bin_5_GM001952

22. L hydroxyproline reductase  NADP, EC 1.5.1.12, 1.5.1.2
   L 1 Pyrroline 3 hydroxy 5 carboxylate + 2 H+ + NADPH <=> Trans 4 Hydroxy L proline + NADP+  (cytosol)
   Genes: ML_bin_5_GM001952

Genes: ML_bin_5_GM001334, ML_bin_5_GM001333, ML_bin_5_GM001987, ML_bin_5_GM001335, ML_bin_5_GM001901, ML_bin_5_GM001035, ML_bin_5_GM001902, ML_bin_5_GM000956, ML_bin_5_GM000952, ML_bin_5_GM002066, ML_bin_5_GM000624, ML_bin_5_GM001063, ML_bin_5_GM001952, ML_bin_5_GM001920, ML_bin_5_GM000756

Subsystem: Arginine and proline metabolism